Fatty Acid Metabolism in Leptotrichia goodfellowii DSM 19756
Subsystem of EMBL GEMs Leptotrichia goodfellowii DSM 19756, a genome-scale metabolic model of Leptotrichia goodfellowii DSM 19756. It holds 3 reactions.
The model file names no subsystems; reactions are grouped by the subsystem or pathway that their identifiers have in BiGG, VMH, KEGG or MetaCyc, so a group may be only a fragment of its pathway.

1. Palmitoyl CoA desaturase  n C160CoA   n C161CoA (DESAT16), EC 1.14.19.1
   H+ + Nicotinamide adenine dinucleotide phosphate - reduced + O2 + Palmitoyl-CoA (n-C16:0CoA) → 2 H2O + Hexadecenoyl-CoA (n-C16:1CoA) + Nicotinamide adenine dinucleotide phosphate  (cytosol)

2. Stearoyl CoA desaturase  n C180CoA   n C181CoA (DESAT18), EC 1.14.19.1
   H+ + Nicotinamide adenine dinucleotide phosphate - reduced + O2 + Stearoyl-CoA (n-C18:0CoA) → 2 H2O + Nicotinamide adenine dinucleotide phosphate + Octadecenoyl-CoA (n-C18:1CoA)  (cytosol)

3. FAO10
   ATP + 9 Coenzyme A + 7 Flavin adenine dinucleotide oxidized + 8 H2O + 8 Nicotinamide adenine dinucleotide + Octadecenoate (n-C18:1) → 9 Acetyl-CoA + AMP + 7 Flavin adenine dinucleotide reduced + 8 H+ + 8 Nicotinamide adenine dinucleotide - reduced + Diphosphate  (cytosol)